blankName (QuantitativeBiology/ai-hackathon-humangem): Porphyrin metabolism
Organism: Homo sapiens
28 reactions and 22 genes.

1. MAR04657, EC 2.3.1.37
   2-amino-3-oxoadipate + H+ => 5-aminolevulinate + CO2  (mitochondria)
   Genes: ALAS1 or ALAS2 or CPNE7
   Evidence: PMID 7592562
   KEGG R02270

2. 5-aminolevulinate hydro-lyase (adding 5-aminolevulinate and cyclizing, EC 4.2.1.24
   2 5-aminolevulinate => H+ + 2 H2O + porphobilinogen  (cytosol)
   Genes: ALAD
   Evidence: PMID 15144063, 2394940
   Rhea 24065, 24064; KEGG R00036; MetaNetX MNXR103095

3. porphobilinogen:(4-[2-carboxyethyl]-3-[carboxymethyl]pyrrol-2-yl)methyltransferase (hydrolysing), EC 2.5.1.61
   H2O + 4 porphobilinogen => 4 H+ + hydroxymethylbilane + 4 NH3  (cytosol)
   Genes: HMBS
   Evidence: PMID 1418238
   Rhea 13186, 13185; KEGG R00084; MetaNetX MNXR100658

4. Hydroxymethylbilane hydro-lyase(cyclizing), EC 4.2.1.75
   hydroxymethylbilane => H2O + uroporphyrinogen III  (cytosol)
   Genes: UROS
   Evidence: PMID 3138984, 6466301, 7092213
   Rhea 18966, 18965; KEGG R03165; MetaNetX MNXR105139

5. Uroporphyrinogen-III carboxy-lyase, EC 4.1.1.37
   4 H+ + uroporphyrinogen III => 4 CO2 + coproporphyrinogen III  (cytosol)
   Genes: UROD
   Rhea 19866, 19865; KEGG R03197; MetaNetX MNXR105140

6. Coproporphyrinogen:oxygen oxidoreductase(decarboxylating), EC 1.3.3.3
   coproporphyrinogen III + 2 H+ + O2 => 2 CO2 + 2 H2O + protoporphyrinogen IX  (cytosol)
   Genes: CPOX
   Evidence: PMID 11248690, 16176984, 16239244
   Rhea 18258, 18257; KEGG R03220; MetaNetX MNXR96880

7. protoporphyrinogen-IX:oxygen oxidoreductase, EC 1.3.3.4
   3 O2 + protoporphyrinogen IX => 3 H2O2 + protoporphyrin  (cytosol)
   Genes: PPOX
   Rhea 25576; KEGG R03222; MetaNetX MNXR103128

8. Ferrochelatase, Cytosol
   Fe2+ + protoporphyrin => 2 H+ + heme  (cytosol)
   Evidence: PMID 21749716
   MetaNetX MNXR99471

9. MAR09717
   globin + heme => hemoglobin  (cytosol)
   KEGG R03684; MetaNetX MNXR108338

10. MAR04763, EC 1.14.99.3
   3 FADH2 + 2 H+ + hemoglobin + 3 O2 => biliverdin + CO + 3 FAD + Fe3+ + globin + 3 H2O  (cytosol)
   Genes: HMOX1 or HMOX2
   KEGG R03683

11. Bilirubin:NAD+ oxidoreductase, EC 1.3.1.24
   biliverdin + H+ + NADH => bilirubin + NAD+  (cytosol)
   Genes: BLVRB or BLVRA
   Rhea 15797; KEGG R02391; MetaNetX MNXR96260

12. Bilirubin:NADP+ oxidoreductase, EC 1.5.1.30, 1.3.1.24
   biliverdin + H+ + NADPH => bilirubin + NADP+  (cytosol)
   Genes: BLVRB or BLVRA
   Rhea 15793; KEGG R02393; MetaNetX MNXR96259

13. MAR20091, EC 2.5.1.-, 2.5.1.141
   farnesyl-PP + H2O + heme => PPi + Fe(II)-heme o  (cytosol)
   Genes: COX10
   Rhea 28070; KEGG R07411; MetaNetX MNXR115959

14. Protoporphyrinogen Oxidase (Aerobic)
   1.5 O2 + protoporphyrinogen IX => 3 H2O + protoporphyrin  (cytosol)
   Evidence: PMID 21749716
   MetaNetX MNXR103128

15. MAR04770
   coproporphyrin III + 6 H+ <=> coproporphyrinogen III  (cytosol)
   Evidence: PMID 11281297

16. MAR04768
   6 H+ + uroporphyrin III <=> uroporphyrinogen III  (cytosol)
   Evidence: PMID 11281297

17. MAR04769
   6 H+ + uroporphyrin I <=> uroporphyrinogen III  (cytosol)
   Evidence: PMID 11281297

18. MAR04771
   H2O + uroporphyrinogen I <=> hydroxymethylbilane  (cytosol)
   KEGG R03166; MetaNetX MNXR105136

19. protoporphyrinogen-IX:oxygen oxidoreductase, EC 1.3.3.4
   3 O2 + protoporphyrinogen IX => 3 H2O2 + protoporphyrin  (mitochondria)
   Genes: PPOX
   Evidence: PMID 14535846, 16621625, 9578577
   Rhea 25576; KEGG R03222; MetaNetX MNXR103128, MNXR103132

20. Ferrochelatase, Mitochondrial, EC 4.99.1.1
   Fe2+ + protoporphyrin => 2 H+ + heme  (mitochondria)
   Genes: FECH
   Evidence: PMID 7983009, 11175906, 11215517, 11853551, 11947230, 1624416, 182145, 2310748, 3196293, 3702737, 406931, 6425295, 7309736, 8818224, 9712849, 9808757
   Rhea 22586, 22584; KEGG R00310; MetaNetX MNXR99471

21. Cytochrome c apocytochrome-c-lyase, EC 4.4.1.17
   apocytochrome-C + heme => cytochrome-C  (mitochondria)
   Genes: HCCS
   Rhea 22648; KEGG R02480; MetaNetX MNXR100594

22. MAR20090, EC 2.5.1.-, 2.5.1.141
   H2O + heme + farnesyl-PP => PPi + Fe(II)-heme o  (mitochondria)
   Genes: COX10
   Rhea 28070; KEGG R07411; MetaNetX MNXR115959

23. Uroporphyrinogen I carboxy-lyase, EC 4.1.1.37
   4 H+ + uroporphyrinogen I => 4 CO2 + coproporphyrinogen I  (cytosol)
   Genes: UROD
   Evidence: PMID 17360334
   Rhea 31240, 31239; KEGG R04972; MetaNetX MNXR105141, MNXR105381

24. MAR04773
   coproporphyrin I + 6 H+ <=> coproporphyrinogen I  (cytosol)
   Evidence: PMID 11281297
   MetaNetX MNXR103784

25. Protoporphyrinogen Oxidase, Mitochondrial, EC 1.3.3.4
   3 O2 + 2 protoporphyrinogen IX => 6 H2O + 2 protoporphyrin  (mitochondria)
   Genes: PPOX
   Evidence: PMID 8771201
   MetaNetX MNXR103128

26. MAR20092, EC 2.5.1.-, 2.5.1.141
   H2O + farnesyl-PP + heme => PPi + Fe(II)-heme o  (nucleus)
   Genes: COX10
   Rhea 28070; KEGG R07411; MetaNetX MNXR115959

27. Fe(II):oxygen oxidoreductase, EC 1.16.3.1
   4 Fe2+ + 4 H+ + O2 => 4 Fe3+ + 2 H2O  (extracellular)
   Genes: CP or HPS3 or FXN or FTH1 or FTMT
   Evidence: PMID 16405854, 2154449, 9162052, 9722559
   Rhea 11148; KEGG R00078; MetaNetX MNXR99561

28. MAR06395, EC 1.-.-.-
   ascorbate + 2 Fe3+ => dehydroascorbic acid + 2 Fe2+ + 2 H+  (extracellular)
   Genes: CYBRD1
   MetaNetX MNXR99523

Genes: CP, HPS3, FXN, FTH1, FTMT, ALAS1, ALAS2, CPNE7, ALAD, HMBS, UROS, UROD, CPOX, PPOX, HCCS, HMOX1, HMOX2, BLVRB, BLVRA, CYBRD1, FECH, COX10